KBase model GCF_000013145.1: Purine metabolism
Organism: Ehrlichia chaffeensis str. Arkansas
25 reactions and 18 genes.
The model file names no subsystems; reactions are grouped by the subsystem or pathway that their identifiers have in BiGG, VMH, KEGG or MetaCyc, so a group may be only a fragment of its pathway.

reaction | equation | compartment | EC | gene rule | PMID
rxn00097_c0: ATP:AMP phosphotransferase | ATP + AMP + H+ <-> 2 ADP | cytosol | 2.7.4.3 | ECH_RS01770 | -
rxn02938_c0: 1-(5-Phospho-D-ribosyl)-5-amino-4-imidazolecarboxylate carboxy-lyase | H+ + 5'-Phosphoribosyl-4-carboxy-5-aminoimidazole -> CO2 + AIR | cytosol | 4.1.1.21 | (ECH_RS04205 and ECH_RS00670) or ECH_RS04205 or ECH_RS00670 | -
rxn02937_c0: 2-(Formamido)-N1-(5-phosphoribosyl)acetamidine cyclo-ligase (ADP-forming) | ATP + 5'-Phosphoribosylformylglycinamidine <-> ADP + Phosphate + H+ + AIR | cytosol | 6.3.3.1 | ECH_RS01400 | -
rxn04457_c0: rxn04457 | 5-Hydroxy-2-oxo-4-ureido-2,5-dihydro-1H-imidazole-5-carboxylate -> CO2 + (R)-Allantoin | cytosol | - | - | -
rxn00790_c0: 5-phosphoribosylamine:diphosphate phospho-alpha-D-ribosyltransferase (glutamate-amidating) | H2O + L-Glutamine + PRPP -> PPi + L-Glutamate + H+ + 5-Phosphoribosylamine | cytosol | 2.4.2.14 | ECH_RS00580 | -
rxn02895_c0: 5-Phospho-D-ribosylamine:glycine ligase (ADP-forming) | ATP + Glycine + 5-Phosphoribosylamine -> ADP + Phosphate + H+ + GAR | cytosol | 6.3.4.13 | ECH_RS04115 | -
rxn03004_c0: 10-Formyltetrahydrofolate:5'-phosphoribosylglycinamide formyltransferase | 10-Formyltetrahydrofolate + GAR <-> H+ + Tetrahydrofolate + N-Formyl-GAR | cytosol | 2.1.2.2 | ECH_RS01510 | -
rxn03137_c0: 10-Formyltetrahydrofolate:5'-phosphoribosyl-5-amino-4-imidazolecarboxamide formyltransferase | 10-Formyltetrahydrofolate + AICAR <-> Tetrahydrofolate + FAICAR | cytosol | 2.1.2.3 | ECH_RS04375 | -
rxn00832_c0: IMP 1,2-hydrolase (decyclizing) | H2O + IMP <-> FAICAR | cytosol | 2.1.2.3, 3.5.4.10 | ECH_RS04375 | -
rxn03084_c0: 5'-Phosphoribosylformylglycinamide:L-glutamine amido-ligase (ADP-forming) | H2O + ATP + L-Glutamine + N-Formyl-GAR -> ADP + Phosphate + L-Glutamate + H+ + 5'-Phosphoribosylformylglycinamidine | cytosol | 6.3.5.3 | ECH_RS01435 and ECH_RS01470 | -
rxn00237_c0: ATP:GDP phosphotransferase | ATP + GDP <-> ADP + GTP | cytosol | 2.7.4.6 | ECH_RS04510 | -
rxn00838_c0: IMP:L-aspartate ligase (GDP-forming) | GTP + L-Aspartate + IMP -> Phosphate + GDP + 2 H+ + Adenylosuccinate | cytosol | 6.3.4.4 | ECH_RS01900 | -
rxn00800_c0: N6-(1,2-dicarboxyethyl)AMP AMP-lyase (fumarate-forming) | Adenylosuccinate <-> AMP + Fumarate | cytosol | 4.3.2.2 | ECH_RS03525 | -
rxn03136_c0: 1-(5'-Phosphoribosyl)-5-amino-4-(N-succinocarboxamide)-imidazole AMP-lyase | SAICAR <-> H+ + Fumarate + AICAR | cytosol | 4.3.2.2 | ECH_RS03525 | -
rxn01509_c0: ATP:(d)GMP phosphotransferase | ATP + H+ + dGMP <-> ADP + dGDP | cytosol | 2.7.4.12, 2.7.4.8 | ECH_RS01310 | -
rxn01353_c0: ATP:dGDP phosphotransferase | ATP + dGDP <-> ADP + dGTP | cytosol | 2.7.4.6 | ECH_RS04510 | -
rxn03147_c0: 1-(5-Phosphoribosyl)-5-amino-4-carboxyimidazole:L-aspartate ligase (ADP-forming) | ATP + L-Aspartate + 5'-Phosphoribosyl-4-carboxy-5-aminoimidazole -> ADP + Phosphate + H+ + SAICAR | cytosol | 6.3.2.6 | ECH_RS01155 | -
rxn00515_c0: ATP:IDP phosphotransferase | ATP + IDP <-> ADP + ITP | cytosol | 2.7.4.6 | ECH_RS04510 | -
rxn05231_c0: 2'-Deoxyadenosine 5'-diphosphate:oxidized-thioredoxin 2'-oxidoreductase | ADP + trdrd -> H2O + dADP + trdox | cytosol | 1.17.4.1 | ECH_RS03175 or ECH_RS01890 | -
rxn01127_c0: ATP:dAMP phosphotransferase | ATP + H+ + dAMP <-> ADP + dADP | cytosol | 2.7.4.11, 2.7.4.3 | ECH_RS01770 | -
rxn00839_c0: ATP:dADP phosphotransferase | ATP + dADP <-> ADP + dATP | cytosol | 2.7.4.6 | ECH_RS04510 | -
rxn00834_c0: IMP:NAD+ oxidoreductase | H2O + NAD + IMP <-> NADH + H+ + XMP | cytosol | 1.1.1.205 | ECH_RS00945 | -
rxn00917_c0: Xanthosine-5'-phosphate:L-glutamine amido-ligase (AMP-forming) | H2O + ATP + L-Glutamine + XMP -> PPi + AMP + L-Glutamate + 3 H+ + GMP | cytosol | 6.3.5.2 | - | -
rxn00239_c0: ATP:GMP phosphotransferase | ATP + H+ + GMP <-> ADP + GDP | cytosol | 2.7.4.8 | ECH_RS01310 | -
rxn05233_c0: 2'-Deoxyguanosine 5'-diphosphate:oxidized-thioredoxin 2'-oxidoreductase | GDP + trdrd -> H2O + dGDP + trdox | cytosol | 1.17.4.1 | ECH_RS03175 or ECH_RS01890 | -